workspaceTestingODEs20thAug (franciscozorrilla/Chalmers-iGEM2018): prostaglandin biosynthesis
Organism: an organism or community that the file does not name
32 reactions.

1. Prostaglandin-Endoperoxide Synthase, EC 1.14.99.1
   arachidonate + 2 O2 <=> prostaglandin G2  (endoplasmic reticulum)

2. Prostaglandin-Endoperoxide Synthase, EC 1.14.99.1
   2 H+ + prostaglandin G2 <=> H2O + prostaglandin H2  (endoplasmic reticulum)

3. HMR_1308, EC 5.3.99.4
   prostaglandin H2 <=> prostaglandin I2  (endoplasmic reticulum)

4. HMR_1313, EC 5.3.99.5
   prostaglandin H2 <=> thromboxane A2  (endoplasmic reticulum)

5. HMR 1321, EC 4.2.1.-
   H2O + prostaglandin A2 <=> prostaglandin E2  (cytosol)

6. HMR_1312, EC 5.3.99.3
   prostaglandin H2 <=> prostaglandin E2  (cytosol)

7. HMR_1327, EC 1.1.1.184, 1.1.1.189
   H+ + NADPH + prostaglandin E2 <=> NADP+ + prostaglandin F2alpha  (cytosol)

8. HMR 1325, EC 1.11.1.20
   prostaglandin H2 + thioredoxin <=> oxidized thioredoxin + prostaglandin F2alpha  (cytosol)

9. (5Z, 13E)- (15S)-9Alpha, 11Alpha, 15-Trihydroxyprosta-5, 13-Dienoate:NADP+ 11-Oxidoreductase, EC 1.1.1.188
   H+ + NADPH + prostaglandin D2 <=> NADP+ + prostaglandin F2alpha  (cytosol)

10. HMR_1341, EC 3.1.-.-
   H2O + prostaglandin-PGE2-glyceryl ester <=> glycerol + prostaglandin E2  (cytosol)

11. HMR_1347, EC 3.5.1.99
   2-arachidonoylglycerol + H2O <=> arachidonate + glycerol  (cytosol)

12. HMR_1339, EC 5.3.99.5
   12(S)-HHT + malonic-dialdehyde <=> prostaglandin H2  (cytosol)

13. HMR_1330, EC 5.3.99.2
   prostaglandin H2 <=> prostaglandin D2  (cytosol)

14. HMR 1332
   H2O + prostaglandin J2 <=> prostaglandin D2  (cytosol)

15. HMR_1336, EC 1.1.1.184, 1.1.1.232
   NAD+ + prostaglandin D2 <=> 15-dehydro-prostaglandin D2 + H+ + NADH  (cytosol)

16. HMR_1383
   9-deoxy-delta12-PGD2 + H2O <=> 2 H+ + prostaglandin D2  (cytosol)

17. HMR_1344, EC 1.1.1.141
   NAD+ + prostaglandin-PGE2-glyceryl ester <=> 15-oxo-prostaglandin E2-glyceryl ester + H+ + NADH  (cytosol)

18. HMR_1350, EC 1.14.99.1
   2-arachidonoylglycerol + O2 <=> 12-hydroperoxyeicosatetraenoate-glyceryl-ester  (cytosol)

19. HMR_1370, EC 2.5.1.18
   GSH + prostaglandin A2 <=> S-(PGA2)-glutathione  (cytosol)

20. HMR 1373
   delta-12-prostaglandin J2 <=> prostaglandin J2  (cytosol)

21. HMR_1367, EC 2.5.1.18
   GSH + prostaglandin J2 <=> S-(PGJ2)-glutathione  (cytosol)

22. HMR_1379, EC 2.5.1.18
   delta-12-prostaglandin J2 + GSH <=> S-(9-deoxy-delta9,12-PGD2)-glutathione  (cytosol)

23. HMR_1382, EC 1.1.1.188
   H+ + NADPH + S-(9-deoxy-delta9,12-PGD2)-glutathione <=> NADP+ + S-(11-OH-9-deoxy-delta9,12-PGD2)-glutathione  (cytosol)

24. HMR_1384, EC 2.5.1.18
   9-deoxy-delta12-PGD2 + GSH <=> S-(9-deoxy-delta12-PGD2)-glutathione  (cytosol)

25. HMR_1387, EC 1.1.1.188
   H+ + NADPH + S-(9-deoxy-delta12-PGD2)-glutathione <=> NADP+ + S-(11-hydroxy-9-deoxy-delta12-PGD2)-glutathione  (cytosol)

26. Arachidonate 15-Lipoxygenase, EC 1.13.11.33
   dihomo-gamma-linolenate + 2 O2 <=> 15-HpETrE  (cytosol)

27. Prostaglandin-Endoperoxide Synthase, EC 1.14.99.1
   dihomo-gamma-linolenate + 2 O2 <=> prostaglandin G1  (cytosol)

28. HMR_1391, EC 1.14.99.1
   dihomo-gamma-linolenate + 2 O2 <=> prostaglandin G1  (endoplasmic reticulum)

29. HMR_1393, EC 1.14.99.1
   2 H+ + prostaglandin G1 <=> H2O + prostaglandin H1  (endoplasmic reticulum)

30. HMR_1395, EC 4.2.1.-
   H2O + prostaglandin A1 <=> prostaglandin E1  (cytosol)

31. HMR_1394, EC 5.3.99.3
   prostaglandin E1 <=> prostaglandin H1  (cytosol)

32. HMR_1398, EC 2.5.1.18
   GSH + prostaglandin A1 <=> S-(PGA1)-glutathione  (cytosol)